# Ether lipid metabolism - Sphingobium fuliginis ATCC 27551
KEGG pathway sufl00565
Organism: Sphingobium fuliginis ATCC 27551 (Prokaryotes > Bacteria > Alphaproteobacteria > Sphingobium)
Derived from the reference map by orthology, which does not show that the pathway is active here.
Only part of this genome's gene assignments is listed here.
Class: Metabolism > Lipid metabolism

Reactions:
* O-1-Alk-1-enyl-2-acyl-sn-glycero-3-phosphoethanolamine => 1-(1-Alkenyl)-sn-glycero-3-phosphoethanolamine. O-1-Alk-1-enyl-2-acyl-sn-glycero-3-phosphoethanolamine + H2O <=> 1-(1-Alkenyl)-sn-glycero-3-phosphoethanolamine + Carboxylate (R07379, EC 3.1.1.4). Catalysed by phospholipase A1/A2: FIL70_04265.
* 1-Radyl-2-acyl-sn-glycero-3-phosphocholine => 1-Organyl-2-lyso-sn-glycero-3-phosphocholine. 1-Radyl-2-acyl-sn-glycero-3-phosphocholine + H2O <=> 1-Organyl-2-lyso-sn-glycero-3-phosphocholine + Carboxylate (R07387, EC 3.1.1.4). Catalysed by phospholipase A1/A2: FIL70_04265.
